Valine, leucine and isoleucine degradation in an organism or community that the file does not name
Subsystem of NausubeliERTm2 (maureencarey/paradigm), a genome-scale metabolic model of an organism or community that the file does not name. It holds 4 reactions and 3 genes.
The model file names no subsystems; reactions are grouped by the subsystem or pathway that their identifiers have in BiGG, VMH, KEGG or MetaCyc, so a group may be only a fragment of its pathway.

- 3-Methylbut-2-enoyl-CoA + ATP + Bicarbonate -> 3-Methylglutaconyl-CoA + ADP + H+ + Phosphate in the cytosol. Methylcrotonoyl-CoA carboxylase (EC 6.4.1.4), encoded by NERG_02227-t26_1-p1.
- 4-Methyl-2-oxopentanoate + CoA + NAD+ -> CO2 + Isovaleryl-CoA + NADH in the cytosol. 2-oxoisovalerate dehydrogenase (acylating; 4-methyl-2-oxopentaoate) (EC 1.2.1.25), encoded by (NERG_01664-t26_1-p1 and NERG_01969-t26_1-p1) or NERG_01969-t26_1-p1.
- 3-Methyl-2-oxobutanoate + CoA + NAD+ -> CO2 + Isobutyryl-CoA + NADH in the cytosol. 2-oxoisovalerate dehydrogenase (acylating; 3-methyl-2-oxobutanoate) (EC 1.2.1.25), encoded by (NERG_01664-t26_1-p1 and NERG_01969-t26_1-p1) or NERG_01969-t26_1-p1.
- (S)-3-Methyl-2-oxopentanoate + CoA + NAD+ -> 2-Methylbutanoyl-CoA + CO2 + NADH in the cytosol. 2-oxoisovalerate dehydrogenase (acylating; 3-methyl-2-oxopentanoate) (EC 1.2.1.25), encoded by (NERG_01664-t26_1-p1 and NERG_01969-t26_1-p1) or NERG_01969-t26_1-p1.